1841867.273 (emmamglass/ProbioticsAndWomensHealth): Terpenoid backbone biosynthesis
Organism: Merdimmobilis hominis
12 reactions and 12 genes.
The model file names no subsystems; reactions are grouped by the subsystem or pathway that their identifiers have in BiGG, VMH, KEGG or MetaCyc, so a group may be only a fragment of its pathway.
Identifiers like eha:Ethha_1617 are KEGG genes, often of other species, which seem to stand in for this genome's matching genes.

1. (E)-4-hydroxy-3-methylbut-2-en-1-yl-diphosphate:oxidized ferredoxin, EC 1.17.7.1
   2 H+ + 2-C-methyl-D-erythritol2-4-cyclodiphosphate + 2 Reducedferredoxin <-> 1-Hydroxy-2-methyl-2-butenyl 4-diphosphate + 2 Oxidizedferredoxin + H2O  (cytosol)
   Genes: eha:Ethha_1617

2. (E)-4-hydroxy-3-methylbut-2-en-1-yl diphosphate reductase, EC 1.17.1.2
   NADH + H+ + 1-Hydroxy-2-methyl-2-butenyl 4-diphosphate -> DMAPP + H2O + NAD  (cytosol)
   Genes: tfr:BR63_04245 or sth:STH1670

3. (2E,6E)-farnesyl diphosphate synthetase, EC 2.5.1.1
   Isopentenyldiphosphate + DMAPP -> PPi + H+ + Geranyldiphosphate  (cytosol)
   Genes: capr:EQM14_07735

4. (2E,6E)-farnesyl diphosphate synthase, EC 2.5.1.10
   Geranyldiphosphate + Isopentenyldiphosphate -> Farnesyldiphosphate + PPi + H+  (cytosol)
   Genes: capr:EQM14_07735

5. Trans,Trans-Farnesyl-Diphosphate:Isopentenyl-Diphosphate Farnesyltranstransferase, EC 2.5.1.29
   Isopentenyldiphosphate + Farnesyldiphosphate -> Geranylgeranyl diphosphate + PPi + H+  (cytosol)
   Genes: capr:EQM14_07735

6. Heppp Synthase, EC 2.5.1.30
   4 Isopentenyldiphosphate + Farnesyldiphosphate -> all-trans-Heptaprenyl diphosphate + 4 PPi + 4 H+  (cytosol)
   Genes: lpil:LIP_3428 or fpr:FP2_06380

7. Isopentenylpyrophosphate Isomerase, EC 5.3.3.2
   Isopentenyldiphosphate <-> DMAPP  (cytosol)
   Genes: rbi:RB2501_00035

8. (E)-4-hydroxy-3-methylbut-2-en-1-yl diphosphate reductase, EC 1.17.1.2
   NADPH + H+ + 1-Hydroxy-2-methyl-2-butenyl 4-diphosphate -> H2O + NADP + Isopentenyldiphosphate  (cytosol)
   Genes: tfr:BR63_04245 or sth:STH1670

9. Di-Trans,Poly-Cis-Decaprenyl-Diphosphate:Isopentenyl-Diphosphate, EC 2.5.1.31
   7 Isopentenyldiphosphate + trans,trans,cis-Geranylgeranyl diphosphate -> Bactoprenyl diphosphate + 7 PPi + 7 H+  (cytosol)
   Genes: absi:A9CBEGH2_21060 or capr:EQM14_08160

10. 1-Deoxy-D-xylulose-5-phosphate isomeroreductase, EC 1.1.1.267
   2-C-methyl-D-erythritol4-phosphate + NADP <-> 1-deoxy-D-xylulose5-phosphate + NADPH + H+  (cytosol)
   Genes: rch:RUM_19630

11. 2-C-methyl-D-erythritol 2,4-cyclodiphosphate synthase, EC 4.6.1.12
   CMP + 2-C-methyl-D-erythritol2-4-cyclodiphosphate -> 2-phospho-4--cytidine5-diphospho-2-C-methyl-D-erythritol  (cytosol)
   Genes: glo:Glov_3480

12. Cdp-Me Kinase, EC 2.7.1.148
   4--cytidine5-diphospho-2-C-methyl-D-erythritol + ATP <-> ADP + H+ + 2-phospho-4--cytidine5-diphospho-2-C-methyl-D-erythritol  (cytosol)
   Genes: fpla:A4U99_13810